Vitamin B6 metabolism in Salmonella enterica subsp enterica serovar Enteritidis str CHS4
Subsystem of AGORA2 Salmonella enterica subsp enterica serovar Enteritidis str CHS4, a genome-scale metabolic model of Salmonella enterica subsp enterica serovar Enteritidis str CHS4, version 2.01. It holds 15 reactions and 20 genes.

1. Erythrose 4-phosphate dehydrogenase (E4PD), EC 1.2.1.72
   D-Erythrose 4-phosphate + H2O + NAD+ <=> 4-Phospho-D-erythronate + 2 H+ + NADH  (cytosol)
   Genes: SEEECHS4_RS39815 or (WP_000218333.1 or SEEECHS4_RS35115)

2. Erythronate 4-phosphate (4per) dehydrogenase (PERD), EC 1.1.1.290
   4-Phospho-D-erythronate + NAD+ <=> H+ + NADH + 2-Oxo-3-hydroxy-4-phosphobutanoate  (cytosol)
   Genes: 984213.3.821_3.peg

3. O-Phospho-4-hydroxy-L-threonine:2-oxoglutarate aminotransferase (OHPBAT), EC 2.6.1.52
   L-glutamate + 2-Oxo-3-hydroxy-4-phosphobutanoate <=> 2-Oxoglutarate + O-Phospho-4-hydroxy-L-threonine  (cytosol)
   Genes: 984213.3.352.peg

4. 4-Hydroxy-L-threonine synthase (4HTHRS), EC 4.2.3.1
   H2O + O-Phospho-4-hydroxy-L-threonine => 4-Hydroxy-L-threonine + phosphate  (cytosol)
   Genes: SEEECHS4_RS24355 or WP_000781109.1

5. NAD-dependent threonine 4-phosphate dehydrogenase (PHTHRDH), EC 1.1.1.262
   NAD+ + O-Phospho-4-hydroxy-L-threonine <=> 2-Amino-3-oxo-4-phosphonooxybutyrate + H+ + NADH  (cytosol)
   Genes: 984213.3.1951_6.peg

6. 4-hydroxythreonine-4-phosphate dehydrogenase (AMOPBHL), EC 1.1.1.262
   2-Amino-3-oxo-4-phosphonooxybutyrate + H+ => 3-Amino-2-oxopropyl phosphate + CO2  (cytosol)
   Genes: SEEECHS4_RS33245 or SEEECHS4_RS33620

7. pyridoxine 5-phosphate synthase (PDX5PSYN), EC 2.6.99.2
   3-Amino-2-oxopropyl phosphate + 1-deoxy-D-xylulose 5-phosphate => 2 H2O + H+ + Pyridoxine 5-phosphate + phosphate  (cytosol)
   Genes: 984213.3.3137.peg

8. Pyridoxine 5-Phosphate Oxidase (PDX5PO), EC 1.4.3.5
   O2 + Pyridoxine 5-phosphate => Hydrogen peroxide + Pyridoxal 5-phosphate  (cytosol)
   Genes: 984213.3.2896.peg

9. Pyridoxal 5-Phosphate Phosphatase (PYDXPP), EC 3.1.3.74
   H2O + Pyridoxal 5-phosphate => phosphate + Pyridoxal  (cytosol)
   Genes: 984213.3.1688_16.peg

10. Pyridoxal Kinase (PYDXK), EC 2.7.1.35
   ATP + Pyridoxal => ADP + H+ + Pyridoxal 5-phosphate  (cytosol)
   Genes: 984213.3.2898_11.peg or 984213.3.3195_11.peg

11. pyridoxine 5-phosphate oxidase (anaerboic (PDX5PO2), EC 1.4.3.5
   NAD+ + Pyridoxine 5-phosphate => H+ + NADH + Pyridoxal 5-phosphate  (cytosol)

12. 4-(phosphonooxy)threonine:NAD oxidoreductase (POTOR)
   NAD+ + O-Phospho-4-hydroxy-L-threonine <=> 3-Amino-2-oxopropyl phosphate + CO2 + NADH  (cytosol)
   Genes: SEEECHS4_RS33620 or SEEECHS4_RS33245

13. Pyridoxamine Kinase (PYDAMK), EC 2.7.1.35
   ATP + Pyridoxamine => ADP + H+ + Pyridoxamine 5-phosphate  (cytosol)
   Genes: (SEEECHS4_RS37715 or SEEECHS4_RS39085) or (SEEECHS4_RS24360 or WP_000241685.1)

14. Pyridoxamine 5-Phosphate Oxidase (PYAM5POr), EC 1.4.3.5
   H2O + O2 + Pyridoxamine 5-phosphate => Hydrogen peroxide + Ammonium + Pyridoxal 5-phosphate  (cytosol)
   Genes: SEEECHS4_RS37705

15. Pyridoxine Kinase (PYDXNK), EC 2.7.1.35
   ATP + Pyridoxine => ADP + H+ + Pyridoxine 5-phosphate  (cytosol)
   Genes: (SEEECHS4_RS37715 or SEEECHS4_RS39085) or (SEEECHS4_RS24360 or WP_000241685.1)

Genes: SEEECHS4_RS24355, WP_000781109.1, SEEECHS4_RS33245, SEEECHS4_RS33620, SEEECHS4_RS39815, WP_000218333.1, SEEECHS4_RS35115, 984213.3.352.peg, 984213.3.2896.peg, 984213.3.3137.peg, 984213.3.821_3.peg, 984213.3.1951_6.peg, SEEECHS4_RS37705, SEEECHS4_RS37715, SEEECHS4_RS39085, SEEECHS4_RS24360, WP_000241685.1, 984213.3.2898_11.peg, 984213.3.3195_11.peg, 984213.3.1688_16.peg